AGORA2 Bacteroides sp 14 A: Exchange/demand reaction
Organism: Bacteroides sp 14 A
137 reactions and 101 genes.

1. Demand for ATP, Cytosolic
   ATP + H2O => ADP + H+ + phosphate  (cytosol)
   MetaNetX MNXR892

2. DNA replication
   => DNA replication  (cytosol)
   Genes: K429_RS0112545 and unknown genes and K429_RS0108460 and K429_RS0101555 and K429_RS0126385 and K429_RS0126410 and (K429_RS0122230 or K429_RS0114280) and K429_RS0113365 and unknown genes and K429_RS0100155 and K429_RS0111640 and (K429_RS0102305 or K429_RS0114410) and K429_RS0103140 and K429_RS0116345 and unknown gene and K429_RS0127955 and unknown genes and K429_RS0126455 and K429_RS0124345 and (K429_RS0106555 or K429_RS0114605)

3. Protein biosynthesis
   => Protein biosynthesis  (cytosol)
   Genes: K429_RS0113565 and K429_RS0103075 and K429_RS0118395 and K429_RS0113560 and K429_RS0126310 and K429_RS0102535 and K429_RS0113540 and K429_RS0100590 and K429_RS0113480 and K429_RS0113485 and K429_RS0103065 and K429_RS0113650 and K429_RS0113575 and K429_RS0113475 and K429_RS0113570 and K429_RS0105455 and K429_RS0101840 and K429_RS0113595 and K429_RS0110530 and K429_RS0101790 and K429_RS0101645 and K429_RS0103070 and K429_RS0103225 and K429_RS0119440 and K429_RS0119225 and K429_RS0113590 and K429_RS0113510 and K429_RS0113535 and K429_RS0113615 and K429_RS0113580 and K429_RS0113610 and K429_RS0113550 and K429_RS0107525 and K429_RS0104940 and K429_RS0125880 and K429_RS0118390 and K429_RS0113525 and K429_RS0113400 and unknown gene and K429_RS0112085 and K429_RS0113620 and K429_RS0126545 and K429_RS0118400 and K429_RS0113520 and K429_RS0113645 and K429_RS29880 and K429_RS0113420 and K429_RS0127195 and unknown gene and K429_RS0113660 and K429_RS0113640 and K429_RS0113600 and K429_RS0101125 and K429_RS0101850 and K429_RS0113555 and K429_RS0113545 and unknown gene and K429_RS0101860 and unknown gene and K429_RS0112540 and K429_RS0113505 and K429_RS0126550 and K429_RS0124040 and K429_RS0107540 and K429_RS0113585 and K429_RS0113530 and unknown gene and K429_RS0121025 and K429_RS0112435 and K429_RS0108455 and K429_RS0101855 and K429_RS0113605 and K429_RS0116560 and K429_RS0111235 and K429_RS0109015 and K429_RS0107535 and unknown gene

4. RNA transcription
   => RNA transcription  (cytosol)
   Genes: K429_RS0108615 and unknown gene and K429_RS0103655 and K429_RS0113655 and (K429_RS0113490 or K429_RS0122280 or K429_RS0107650) and K429_RS0113495 and K429_RS0126405 and unknown gene and K429_RS0127675 and K429_RS0111220 and unknown genes and K429_RS0108955

Boundary reactions, cytosol, leaves the system: 5-deoxyribose.

Boundary reactions, extracellular space, both ways: 1,2-Diacyl-sn-glycerol (dioctadecanoyl, n-C18:0); meso-2,6-Diaminoheptanedioate; 4-Aminobenzoate; Acetate; Adenine; Adenosine; Adenosylcobalamin; L-alanine; L-alanyl-L-aspartate; L-alanyl-L-glutamine; L-alanyl-L-glutamate; L-alanylglycine; L-alanyl-L-histidine; L-alanyl-L-leucine; L-alanyl-L-threonine; L-arabinose; Arabinotriose; L-arginine; L-asparagine; L-aspartate; Biotin; calcium(2+); Cob(I)alamin; Cob(II)alamin; Cadmium; L-cysteinylglycine; cholesterol; Citrate; Chloride; Carbon dioxide; Co2+; chromate; Cu2+; L-cysteine; Cytidine; 2-deoxyadenosine; Deoxycytidine; Deoxyguanosine; Deoxyinosine; Deoxyuridine; Fe2+; Fe3+; Folate; Formate; Fumarate; D-Galacturonate; D-glucose; D-glucuronate; L-glutamine; L-glutamate; Glycine; Glycyl-L-asparagine; Glycyl-L-aspartate; Glycerol; Gly-Cys; Glycyl-L-glutamine; Glycyl-L-glutamate; Glycylleucine; Glycyl-L-methionine; Glycylphenylalanine; Glycylproline; Glycyl-L-tyrosine; Guanosine; Guanine; proton; Hydrogen; Water; Hydrogen sulfide; Hg2+; L-histidine; Hypoxanthine; L-isoleucine; Indole; Inosine; Isobutyrate, 2-Methylpropanoate; Isocaproate; Isovalerate, 3-Methylbutanoate; potassium; D-lactate; L-lactate; L-leucine; L-lysine; Maltose; L-methionine; L-methionyl-L-alanine; magnesium; Mn2+; Menaquinone 7; Menaquinone 8; Sodium; Nicotinate; Nicotinamide; Ammonium; Nitrate; O2; Ornithine; Orotate; Lead; L-phenylalanine; Protoheme; hydrogenphosphate; (R)-Pantothenate; Propionate; Diphosphate; L-proline; Putrescine; Pyridoxamine; Pyridoxal; Pyridoxal 5-phosphate; Pyridoxine; Pyruvate; Riboflavin; L-Rhamnose; L-serine; Siroheme; sulfate; Spermidine; Succinate; Thiamin; L-threonine; Thymidine; L-tryptophan; tetradecanoate (n-C14:0); L-tyrosine; uracil; Urea; Uridine; L-valine; Xanthine; aldehydo-D-xylose; Zinc.

Boundary reactions, cytosol, both ways: Produced biomass.

Genes: K429_RS0112545, K429_RS0108460, K429_RS0101555, K429_RS0126385, K429_RS0126410, K429_RS0122230, K429_RS0114280, K429_RS0113365, K429_RS0100155, K429_RS0111640, K429_RS0102305, K429_RS0114410, K429_RS0103140, K429_RS0116345, K429_RS0127955, K429_RS0126455, K429_RS0124345, K429_RS0106555, K429_RS0114605, K429_RS0113565, K429_RS0103075, K429_RS0118395, K429_RS0113560, K429_RS0126310, K429_RS0102535, K429_RS0113540, K429_RS0100590, K429_RS0113480, K429_RS0113485, K429_RS0103065, K429_RS0113650, K429_RS0113575, K429_RS0113475, K429_RS0113570, K429_RS0105455, K429_RS0101840, K429_RS0113595, K429_RS0110530, K429_RS0101790, K429_RS0101645, K429_RS0103070, K429_RS0103225, K429_RS0119440, K429_RS0119225, K429_RS0113590, K429_RS0113510, K429_RS0113535, K429_RS0113615, K429_RS0113580, K429_RS0113610, K429_RS0113550, K429_RS0107525, K429_RS0104940, K429_RS0125880, K429_RS0118390, K429_RS0113525, K429_RS0113400, K429_RS0112085, K429_RS0113620, K429_RS0126545, K429_RS0118400, K429_RS0113520, K429_RS0113645, K429_RS29880, K429_RS0113420, K429_RS0127195, K429_RS0113660, K429_RS0113640, K429_RS0113600, K429_RS0101125, K429_RS0101850, K429_RS0113555, K429_RS0113545, K429_RS0101860, K429_RS0112540, K429_RS0113505, K429_RS0126550, K429_RS0124040, K429_RS0107540, K429_RS0113585, K429_RS0113530, K429_RS0121025, K429_RS0112435, K429_RS0108455, K429_RS0101855, K429_RS0113605, K429_RS0116560, K429_RS0111235, K429_RS0109015, K429_RS0107535, K429_RS0108615, K429_RS0103655, K429_RS0113655, K429_RS0113490, K429_RS0122280, K429_RS0107650, K429_RS0113495, K429_RS0126405, K429_RS0127675, K429_RS0111220, K429_RS0108955